Sterol Metabolism in an organism or community that the file does not name
Subsystem of NceranaeBRL01 (maureencarey/paradigm), a genome-scale metabolic model of an organism or community that the file does not name. It holds 5 reactions and 1 gene.
The model file names no subsystems; reactions are grouped by the subsystem or pathway that their identifiers have in BiGG, VMH, KEGG or MetaCyc, so a group may be only a fragment of its pathway.

- 0.01 Episterol + 0.655 Hexadecenoyl-CoA (n-C16:1CoA) + 0.01 Hexacosanoyl CoA n C260CoA + 0.27 Octadecenoyl-CoA (n-C18:1CoA) + 0.02 Palmitoyl-CoA (n-C16:0CoA) + 0.03 Stearoyl-CoA (n-C18:0CoA) + 0.015 Tetradecanoyl-CoA (n-C14:0CoA) -> CoA + 0.01 Episterol ester yeast specific in the cytosol. Acyl CoAepisterol acyltransferase  yeast specific, encoded by NCER_100059-t26_1-p1.
- 0.655 Hexadecenoyl-CoA (n-C16:1CoA) + 0.01 Hexacosanoyl CoA n C260CoA + 0.27 Octadecenoyl-CoA (n-C18:1CoA) + 0.02 Palmitoyl-CoA (n-C16:0CoA) + 0.03 Stearoyl-CoA (n-C18:0CoA) + 0.015 Tetradecanoyl-CoA (n-C14:0CoA) + 0.01 Zymosterol -> CoA + 0.01 Zymosterol ester yeast specific in the cytosol. Acyl CoAzymosterol acyltransferase  yeast specific, encoded by NCER_100059-t26_1-p1.
- 0.01 Ergosterol + 0.655 Hexadecenoyl-CoA (n-C16:1CoA) + 0.01 Hexacosanoyl CoA n C260CoA + 0.27 Octadecenoyl-CoA (n-C18:1CoA) + 0.02 Palmitoyl-CoA (n-C16:0CoA) + 0.03 Stearoyl-CoA (n-C18:0CoA) + 0.015 Tetradecanoyl-CoA (n-C14:0CoA) -> CoA + 0.01 Ergosterol ester yeast specific in the cytosol. Acyl CoAergosterol acyltransferase  yeast specific, encoded by NCER_100059-t26_1-p1.
- 0.01 Fecosterol + 0.655 Hexadecenoyl-CoA (n-C16:1CoA) + 0.01 Hexacosanoyl CoA n C260CoA + 0.27 Octadecenoyl-CoA (n-C18:1CoA) + 0.02 Palmitoyl-CoA (n-C16:0CoA) + 0.03 Stearoyl-CoA (n-C18:0CoA) + 0.015 Tetradecanoyl-CoA (n-C14:0CoA) -> CoA + 0.01 Fecosterol ester yeast specific in the cytosol. Acyl CoAfecosterol acyltransferase  yeast specific, encoded by NCER_100059-t26_1-p1.
- 0.655 Hexadecenoyl-CoA (n-C16:1CoA) + 0.01 Hexacosanoyl CoA n C260CoA + 0.01 Lanosterol + 0.27 Octadecenoyl-CoA (n-C18:1CoA) + 0.02 Palmitoyl-CoA (n-C16:0CoA) + 0.03 Stearoyl-CoA (n-C18:0CoA) + 0.015 Tetradecanoyl-CoA (n-C14:0CoA) -> CoA + 0.01 Lanosterol ester yeast specific in the cytosol. Acyl CoAlanosterol acyltransferase  yeast specific, encoded by NCER_100059-t26_1-p1.